Glycine and Serine Metabolism in Phascolarctobacterium succinatutens YIT 12067
Subsystem of EMBL GEMs Phascolarctobacterium succinatutens YIT 12067, a genome-scale metabolic model of Phascolarctobacterium succinatutens YIT 12067. It holds 7 reactions and 7 genes.
The model file names no subsystems; reactions are grouped by the subsystem or pathway that their identifiers have in BiGG, VMH, KEGG or MetaCyc, so a group may be only a fragment of its pathway.

1. Glycerate kinase (GLYCK2), EC 2.7.1.31
   ATP + (R)-Glycerate -> D-Glycerate 2-phosphate + ADP + H+  (cytosol)

2. Phosphoglycerate dehydrogenase (PGCD), EC 1.1.1.95
   3-Phospho-D-glycerate + NAD+ -> 3-Phosphohydroxypyruvate + H+ + NADH  (cytosol)
   Genes: serA or WP_040565254.1

3. Phosphoserine transaminase (PSERT), EC 2.6.1.52
   3-Phosphohydroxypyruvate + L-Glutamate -> 2-Oxoglutarate + O-Phospho-L-serine  (cytosol)
   Genes: WP_009145589.1

4. Phosphoserine phosphatase (L-serine) (PSP_L), EC 3.1.3.3
   H2O + O-Phospho-L-serine -> Phosphate + L-Serine  (cytosol)
   Genes: WP_040565414.1

5. Glycine hydroxymethyltransferase, reversible (GHMT2r), EC 2.1.2.1
   L-Serine + 5,6,7,8-Tetrahydrofolate <-> Glycine + H2O + 5,10-Methylenetetrahydrofolate  (cytosol)
   Genes: glyA

6. Glycine C-acetyltransferase (GLYAT), EC 2.3.1.37
   Acetyl-CoA + Glycine <-> L-2-Amino-3-oxobutanoate + CoA  (cytosol)
   Genes: WP_009145836.1

7. L-serine deaminase (SERD_L), EC 4.3.1.19
   L-Serine -> Ammonium + Pyruvate  (cytosol)
   Genes: WP_009145894.1

Genes: glyA, WP_009145836.1, serA, WP_040565254.1, WP_009145589.1, WP_040565414.1, WP_009145894.1